29914471_MC_GEM (izzymgm/SBMLfiles_kbase): Valine, leucine and isoleucine degradation
Organism: an organism or community that the file does not name
3 reactions and 1 gene.
The model file names no subsystems; reactions are grouped by the subsystem or pathway that their identifiers have in BiGG, VMH, KEGG or MetaCyc, so a group may be only a fragment of its pathway.

reaction | equation | compartment | EC | gene rule | PMID
BRANCHED_CHAINAMINOTRANSFERILEU_RXN: BRANCHED-CHAINAMINOTRANSFERILEU-RXN | L-glutamate + (S)-3-methyl-2-oxopentanoate → L-isoleucine + 2-oxoglutarate | CCO-CYTOSOL | 2.6.1.42 | blongannot.CDS.2811 | -
BRANCHED_CHAINAMINOTRANSFERVAL_RXN: BRANCHED-CHAINAMINOTRANSFERVAL-RXN | L-glutamate + 3-methyl-2-oxobutanoate → L-valine + 2-oxoglutarate | CCO-CYTOSOL | 2.6.1.42 | blongannot.CDS.2811 | -
BRANCHED_CHAINAMINOTRANSFERLEU_RXN: BRANCHED-CHAINAMINOTRANSFERLEU-RXN | L-glutamate + 4-methyl-2-oxopentanoate → L-leucine + 2-oxoglutarate | CCO-CYTOSOL | 2.6.1.42, 2.6.1.6 | blongannot.CDS.2811 | -